Histidine metabolism in Eubacteriaceae bacterium CHKCI004
Subsystem of 1780380.0 (lanl/friendlyNets), a genome-scale metabolic model of Eubacteriaceae bacterium CHKCI004. It holds 9 reactions and 8 genes.
The model file names no subsystems; reactions are grouped by the subsystem or pathway that their identifiers have in BiGG, VMH, KEGG or MetaCyc, so a group may be only a fragment of its pathway.

1. 5-Amino-2-oxopentanoate:2-oxoglutarate aminotransferase (rxn02320_c0), EC 2.6.1.9
   2-Oxoglutarate + L-histidinol-phosphate <-> imidazole acetol-phosphate + L-Glutamate  (cytosol)
   Genes: MCL1803110.1

2. 1-(5-phospho-D-ribosyl)-ATP:diphosphate phospho-alpha-D-ribosyl-transferase (rxn00789_c0), EC 2.4.2.17
   ATP + PRPP -> Phosphoribosyl-ATP + PPi + H+  (cytosol)
   Genes: MCL1803112.1

3. Phosphoribosyl-ATP pyrophosphohydrolase (rxn02834_c0), EC 3.6.1.31
   H2O + Phosphoribosyl-ATP -> PPi + 2 H+ + Phosphoribosyl-AMP  (cytosol)
   Genes: MCL1803105.1

4. 1-(5-phospho-D-ribosyl)-AMP 1,6-hydrolase (rxn02835_c0), EC 3.5.4.19
   Phosphoribosyl-AMP + H2O <-> phosphoribosylformiminoaicar-phosphate  (cytosol)
   Genes: MCL1803105.1

5. N-(5'-Phospho-D-ribosylformimino)-5-amino-1- (5''-phospho-D-ribosyl)-4-imidazolecarboxamide ketol-isomerase (rxn03175_c0), EC 5.3.1.16
   H+ + phosphoribosylformiminoaicar-phosphate <-> phosphoribulosylformimino-AICAR-phosphate  (cytosol)
   Genes: MCL1803107.1

6. Imidazole-glycerol-3-phosphate synthase (rxn03135_c0), EC 2.4.2.-, 4.1.3.-, 4.3.2.10
   L-Glutamine + phosphoribulosylformimino-AICAR-phosphate -> D-erythro-imidazol-glycerol-phosphate + L-Glutamate + 2 H+ + AICAR  (cytosol)
   Genes: MCL1803106.1 or MCL1803108.1

7. D-erythro-1-(Imidazol-4-yl)glycerol 3-phosphate hydro-lyase (rxn02473_c0), EC 4.2.1.19
   D-erythro-imidazol-glycerol-phosphate -> H2O + imidazole acetol-phosphate  (cytosol)
   Genes: MCL1803109.1

8. L-Histidinol:NAD+ oxidoreductase (rxn02159_c0), EC 1.1.1.23
   L-Histidinol + NAD <-> L-Histidinal + NADH + H+  (cytosol)
   Genes: MCL1803111.1

9. L-Histidinal:NAD+ oxidoreductase (rxn00863_c0), EC 1.1.1.23
   H2O + NAD + L-Histidinal -> L-Histidine + NADH + 2 H+  (cytosol)
   Genes: MCL1803111.1